Fructose and mannose metabolism in Saccharomyces cerevisiae
Subsystem of Lahtvee2016 - Automatically generated model for S. cerevisiae - ref2 (BioModels MODEL1511100019), a genome-scale metabolic model of Saccharomyces cerevisiae. It holds 5 reactions.

- D-mannose 6-phosphate <-> beta-D-fructofuranose 6-phosphate in the cytosol. Mannose-6-phosphate isomerase (EC 5.3.1.8), no gene assigned.
- ATP + beta-D-fructofuranose 6-phosphate -> ADP + D-fructose 2,6-bisphosphate in the cytosol. 6-phosphofructo-2-kinase 1 (EC 2.7.1.105), no gene assigned.
- D-fructose 2,6-bisphosphate + H2O -> beta-D-fructofuranose 6-phosphate + phosphate in the cytosol. Fructose-2,6-bisphosphatase (EC 3.1.3.46), no gene assigned.
- D-mannose 6-phosphate <-> D-mannose 1-phosphate in the cytosol. Phosphomannomutase (EC 5.4.2.8), no gene assigned.
- GTP + D-mannose 1-phosphate -> GDP-mannose + diphosphate in the cytosol. Mannose-1-phosphate guanyltransferase (EC 2.7.7.13), no gene assigned.